Valine, leucine and isoleucine biosynthesis in Actinosynnema mirum (strain ATCC 29888 / DSM 43827 / NBRC 14064 / IMRU 3971)
Subsystem of Path2Models BMID000000141939, a genome-scale metabolic model of Actinosynnema mirum (strain ATCC 29888 / DSM 43827 / NBRC 14064 / IMRU 3971). It holds 24 reactions and 25 genes.
The model assigns no subsystems; reactions are grouped by the KEGG pathway of their KEGG reaction, so a group may be only a fragment of its pathway. Arrows are two-way because the pipeline did not curate directions.

1. R03898, EC 4.2.1.35
   H2O + citraconate(2-) <=> D-erythro-3-methylmalate(2-)  (intracellular)
   Genes: Amir_6005 or Amir_6006

2. (2R,3S)-3-methylmalate:NAD+ oxidoreductase, EC 1.1.1.85, 1.1.1.n5
   NADH(2-) + CO(2) + 2-oxobutanoate <=> D-erythro-3-methylmalate(2-) + NAD(+)  (intracellular)
   Genes: Amir_6014

3. 3-Isopropylmalate:NAD+ oxidoreductase, EC 1.1.1.85
   H(+) + NADH(2-) + (2S)-2-isopropyl-3-oxosuccinate(2-) <=> NAD(+) + (2R,3S)-3-isopropylmalate(2-)  (intracellular)
   Genes: Amir_6014 or MetaCyc_GH7R_6079_MONOMER

4. 3-Isopropylmalate hydro-lyase, EC 4.2.1.33
   (2R,3S)-3-isopropylmalate(2-) <=> 2-isopropylmaleate(2-) + H2O  (intracellular)
   Genes: Amir_6005 or Amir_6006 or MetaCyc_GH7R_6067_MONOMER or MetaCyc_GH7R_6068_MONOMER

5. 2-Isopropylmalate hydro-lyase, EC 4.2.1.33
   (2S)-2-isopropylmalate(2-) <=> 2-isopropylmaleate(2-) + H2O  (intracellular)
   Genes: Amir_6005 or Amir_6006 or MetaCyc_GH7R_6067_MONOMER or MetaCyc_GH7R_6068_MONOMER

6. L-leucine:NAD+ oxidoreductase (deaminating), EC 1.4.1.9
   H(+) + NADH(2-) + NH4(+) + 4-methyl-2-oxopentanoate <=> L-leucine zwitterion + H2O + NAD(+)  (intracellular)
   Genes: Amir_1356 or Amir_4909

7. L-Leucine:2-oxoglutarate aminotransferase, EC 2.6.1.42, 2.6.1.6, 2.6.1.67
   4-methyl-2-oxopentanoate + L-glutamate <=> L-leucine zwitterion + 2-oxoglutarate  (intracellular)
   Genes: Amir_1356 or Amir_4909 or MetaCyc_GH7R_1393_MONOMER

8. L-Valine:2-oxoglutarate aminotransferase, EC 2.6.1.42, 2.6.1.6
   3-methyl-2-oxobutanoate + L-glutamate <=> L-valine zwitterion + 2-oxoglutarate  (intracellular)
   Genes: Amir_1356 or Amir_4909 or MetaCyc_GH7R_1393_MONOMER

9. L-Isoleucine:2-oxoglutarate aminotransferase, EC 2.6.1.42, 2.6.1.67
   2-oxoglutarate + L-isoleucine zwitterion <=> (S)-3-methyl-2-oxovalerate + L-glutamate  (intracellular)
   Genes: Amir_1356 or Amir_4909 or MetaCyc_GH7R_1393_MONOMER

10. (R)-2,3-Dihydroxy-3-methylpentanoate hydro-lyase, EC 4.2.1.9
   H2O + (S)-3-methyl-2-oxovalerate <=> (2R,3R)-2,3-dihydroxy-3-methylpentanoate  (intracellular)
   Genes: Amir_6024 or MetaCyc_GH7R_6089_MONOMER

11. (R)-2,3-Dihydroxy-3-methylpentanoate:NADP+ oxidoreductase (isomerizing), EC 1.1.1.86
   H(+) + (R)-3-hydroxy-3-methyl-2-oxopentanoate + NADPH <=> (2R,3R)-2,3-dihydroxy-3-methylpentanoate + NADP(+)  (intracellular)
   Genes: Amir_6019

12. (R)-2,3-Dihydroxy-3-methylbutanoate:NADP+ oxidoreductase (isomerizing), EC 1.1.1.86
   H(+) + 3-hydroxy-3-methyl-2-oxobutanoate + NADPH <=> NADP(+) + 2,3-dihydroxy-3-methylbutanoate  (intracellular)
   Genes: Amir_6019

13. 2,3-Dihydroxy-3-methylbutanoate hydro-lyase, EC 4.2.1.9
   2,3-dihydroxy-3-methylbutanoate <=> H2O + 3-methyl-2-oxobutanoate  (intracellular)
   Genes: Amir_6024 or MetaCyc_GH7R_6089_MONOMER

14. acetyl-CoA:3-methyl-2-oxobutanoate C-acetyltransferase (thioester-hydrolysing, carboxymethyl-forming), EC 2.3.3.13, 4.1.3.12
   H2O + acetyl-CoA(4-) + 3-methyl-2-oxobutanoate <=> H(+) + CoA + (2S)-2-isopropylmalate(2-)  (intracellular)
   Genes: Amir_0213 or Amir_6013 or MetaCyc_GH7R_226_MONOMER

15. L-Valine:pyruvate aminotransferase, EC 2.6.1.66
   3-methyl-2-oxobutanoate + L-alanine zwitterion <=> L-valine zwitterion + pyruvate  (intracellular)
   Genes: Amir_1356 or Amir_4909

16. pyruvate:2-oxobutanoate acetaldehydetransferase (decarboxylating), EC 2.2.1.6, 4.1.3.18
   H(+) + 2-oxobutanoate + pyruvate <=> (S)-2-hydroxy-2-ethyl-3-oxobutanoate + CO(2)  (intracellular)
   Genes: Amir_2846 or Amir_4859 or Amir_6020 or Amir_6021 or MetaCyc_GH7R_6085_MONOMER or MetaCyc_GH7R_6086_MONOMER

17. (S)-2-Aceto-2-hydroxybutanoate:NADP+ oxidoreductase (isomerizing), EC 1.1.1.86, 5.4.99.3
   (S)-2-hydroxy-2-ethyl-3-oxobutanoate <=> (R)-3-hydroxy-3-methyl-2-oxopentanoate  (intracellular)
   Genes: Amir_6019

18. pyruvate:pyruvate acetaldehydetransferase (decarboxylating), EC 2.2.1.6, 4.1.3.18
   H(+) + 2 pyruvate <=> CO(2) + 2-acetyllactate  (intracellular)
   Genes: Amir_2846 or Amir_4859 or Amir_6020 or Amir_6021 or MetaCyc_GH7R_6085_MONOMER or MetaCyc_GH7R_6086_MONOMER

19. 2-Acetolactate methylmutase, EC 1.1.1.86, 5.4.99.3
   3-hydroxy-3-methyl-2-oxobutanoate <=> 2-acetyllactate  (intracellular)
   Genes: Amir_6019

20. R01652, EC 1.1.1.85
   H(+) + (2S)-2-isopropyl-3-oxosuccinate(2-) <=> CO(2) + 4-methyl-2-oxopentanoate  (intracellular)
   Genes: Amir_6014

21. L-Valine:NAD+ oxidoreductase(deaminating), EC 1.4.1.23, 1.4.1.9
   H(+) + NADH(2-) + NH4(+) + 3-methyl-2-oxobutanoate <=> L-valine zwitterion + H2O + NAD(+)  (intracellular)
   Genes: Amir_1356 or Amir_4909

22. L-Isoleucine:NAD+ oxidoreductase(deaminating), EC 1.4.1.9
   H2O + L-isoleucine zwitterion + NAD(+) <=> H(+) + NADH(2-) + NH4(+) + (S)-3-methyl-2-oxovalerate  (intracellular)
   Genes: Amir_1356 or Amir_4909

23. L-threonine ammonia-lyase (2-oxobutanoate-forming), EC 4.3.1.19
   NH4(+) + 2-oxobutanoate <=> L-threonine zwitterion  (intracellular)
   Genes: Amir_0405 or Amir_2783 or Amir_4633 or MetaCyc_GH7R_2829_MONOMER

24. (R)-2-Methylmalate hydro-lyase, EC 4.2.1.35
   H2O + citraconate(2-) <=> D-citramalate(2-)  (intracellular)
   Genes: Amir_6005 or Amir_6006

Genes: Amir_0405, Amir_2783, Amir_4633, MetaCyc_GH7R_2829_MONOMER, Amir_1356, Amir_4909, MetaCyc_GH7R_1393_MONOMER, Amir_6005, Amir_6006, Amir_6014, Amir_6019, MetaCyc_GH7R_6067_MONOMER, MetaCyc_GH7R_6068_MONOMER, MetaCyc_GH7R_6079_MONOMER, Amir_0213, Amir_6013, MetaCyc_GH7R_226_MONOMER, Amir_6024, MetaCyc_GH7R_6089_MONOMER, Amir_2846, Amir_4859, Amir_6020, Amir_6021, MetaCyc_GH7R_6085_MONOMER, MetaCyc_GH7R_6086_MONOMER